A KEGG organism pathway
Organism: Anas platyrhynchos (mallard) (Eukaryotes > Animals > Birds > Anseriformes) (part 10 of 13)
The steps and any description are KEGG's general ones. This genome's genes are matched to them by orthology.

## Further reactions
* Sialyl T antigen <=> (Gal)1 (GalNAc)1 (Neu5Ac)2 (Ser/Thr)1. CMP-N-acetylneuraminate + Sialyl T antigen <=> CMP + G00027 (R05914, EC 2.4.3.3, 2.4.3.7). Catalysed by N-acetylgalactosaminide alpha-2,6-sialyltransferase (sialyltransferase 7C): ST6GALNAC3 (101793136); N-acetylgalactosaminide alpha-2,6-sialyltransferase (sialyltransferase 7D): ST6GALNAC4 (101791163); alpha-N-acetylgalactosaminide alpha-2,6-sialyltransferase (sialyltransferase 7A): ST6GALNAC1 (101797291); alpha-N-acetylgalactosaminide alpha-2,6-sialyltransferase (sialyltransferase 7B): ST6GALNAC2 (101799102), 119713184.
* (GalNAc)1 (GlcNAc)1 (Ser/Thr)1 <=> (Gal)1 (GalNAc)1 (GlcNAc)1 (Ser/Thr)1. UDP-D-galactose + G00031 <=> UDP + G00032 (R07628, EC 2.4.1.-). Catalysed by beta-1,4-galactosyltransferase 5: B4GALT5.
* Biotin <=> Biotinyl-5'-AMP. ATP + Biotin <=> Diphosphate + Biotinyl-5'-AMP (R01074, EC 6.3.4.10, 6.3.4.11, 6.3.4.15, 6.3.4.9). Catalysed by biotin---protein ligase: HLCS (101793696).
* Biotinyl-5'-AMP <=> Holo-[carboxylase]. Biotinyl-5'-AMP + Apo-[carboxylase] <=> AMP + Holo-[carboxylase] (R05145, EC 6.3.4.10, 6.3.4.11, 6.3.4.15, 6.3.4.9). Catalysed by biotin---protein ligase: HLCS.
* HCO3- <=> CO2. HCO3- + H+ <=> CO2 + H2O (R10092, EC 4.2.1.1). Catalysed by carbonic anhydrase: CA5A (101789805), CA12 (101795734), CA8 (101796737), CA7 (101798320), 101801043, 101801612, 101802933, CA14 (113839858), 113840251, 119718509; carbonic anhydrase 2: CA2 (101802744); carbonic anhydrase 4: CA4 (101789643), 119713264.
* Starch <=> alpha-D-Glucose. Starch + H2O <=> D-Glucose + Starch (R01790, EC 3.2.1.3). Catalysed by maltase-glucoamylase: SI, 119715237.
* Starch <=> Dextrin. Starch <=> Dextrin + Maltose (R02112, EC 3.2.1.1). Catalysed by alpha-amylase: 101794647, 101798644, 113844272.
* Maltodextrin <=> Maltose. Maltodextrin + H2O <=> Maltose (R11262, EC 3.2.1.1). Catalysed by alpha-amylase: 101794647, 101798644, 113844272.
* Maltose <=> D-Glucose. Maltose + H2O <=> 2 D-Glucose (R00028, EC 3.2.1.20). Catalysed by alpha-glucosidase: 101802279; maltase-glucoamylase: SI, 119715237; lysosomal alpha-glucosidase: 113845291, GAA; neutral alpha-glucosidase C: GANC.
* S-Adenosyl-L-homocysteine <=> S-Adenosyl-L-methionine. S-Adenosyl-L-methionine + Glycine <=> S-Adenosyl-L-homocysteine + Sarcosine (R00367, EC 2.1.1.20). Catalysed by glycine N-methyltransferase: GNMT (113842961), 119716560.
* 6-Pyruvoyltetrahydropterin <=> 6-Lactoyl-5,6,7,8-tetrahydropterin. 6-Lactoyl-5,6,7,8-tetrahydropterin + NADP+ <=> 6-Pyruvoyltetrahydropterin + NADPH + H+ (R04285, EC 1.1.1.184, 1.1.1.21). Catalysed by aldehyde reductase: 101803476, 101804508, 113839620, 113839621, 119717347; carbonyl reductase 1: 101794661.
* 6-Lactoyl-5,6,7,8-tetrahydropterin <=> Tetrahydrobiopterin. Tetrahydrobiopterin + NADP+ <=> 6-Lactoyl-5,6,7,8-tetrahydropterin + NADPH + H+ (R01813, EC 1.1.1.153). Catalysed by sepiapterin reductase: SPR.
* Tetrahydrobiopterin <=> Dihydrobiopterin. Dihydrobiopterin + NADH + H+ <=> Tetrahydrobiopterin + NAD+ (R01793, EC 1.5.1.34). Catalysed by dihydropteridine reductase: QDPR (101798303).
* 7,8-Dihydrobiopterin <=> Sepiapterin. 7,8-Dihydrobiopterin + NADP+ <=> Sepiapterin + NADPH + H+ (R02975, EC 1.1.1.153, 1.1.1.184). Catalysed by sepiapterin reductase: SPR; carbonyl reductase 1: 101794661.
* Tetrahydrobiopterin <=> Dihydrobiopterin. Dihydrobiopterin + NADPH + H+ <=> Tetrahydrobiopterin + NADP+ (R01794, EC 1.5.1.34). Catalysed by dihydropteridine reductase: QDPR.
* Tetrahydrobiopterin <=> 4a-Hydroxytetrahydrobiopterin. L-Phenylalanine + Tetrahydrobiopterin + Oxygen <=> L-Tyrosine + 4a-Hydroxytetrahydrobiopterin (R07211, EC 1.14.16.1). Catalysed by phenylalanine-4-hydroxylase: PAH.
* 4a-Hydroxytetrahydrobiopterin <=> Dihydrobiopterin. 4a-Hydroxytetrahydrobiopterin <=> Dihydrobiopterin + H2O (R04734, EC 4.2.1.96). Catalysed by 4a-hydroxytetrahydrobiopterin dehydratase: PCBD2 (101790902), PCBD1 (101800658).
* Tetrahydrobiopterin <=> 4a-Hydroxytetrahydrobiopterin. L-Tyrosine + Tetrahydrobiopterin + Oxygen <=> 3,4-Dihydroxy-L-phenylalanine + 4a-Hydroxytetrahydrobiopterin (R07212, EC 1.14.16.2). Catalysed by tyrosine 3-monooxygenase: 101794316, TH.
* Tetrahydrobiopterin <=> 4a-Hydroxytetrahydrobiopterin. L-Tryptophan + Tetrahydrobiopterin + Oxygen <=> 5-Hydroxy-L-tryptophan + 4a-Hydroxytetrahydrobiopterin (R07213, EC 1.14.16.4). Catalysed by tryptophan 5-monooxygenase: TPH2, TPH1.
* Tetrahydrobiopterin <=> 6-(1'-Hydroxy-2'-oxopropyl)-tetrahydropterin. Tetrahydrobiopterin + NADP+ <=> 6-(1'-Hydroxy-2'-oxopropyl)-tetrahydropterin + NADPH + H+ (R11764, EC 1.1.1.21). Catalysed by aldehyde reductase: 101803476, 101804508, 113839620, 113839621, 119717347.
* 6-(1'-Hydroxy-2'-oxopropyl)-tetrahydropterin <=> 6-Pyruvoyltetrahydropterin. 6-(1'-Hydroxy-2'-oxopropyl)-tetrahydropterin + NADP+ <=> 6-Pyruvoyltetrahydropterin + NADPH + H+ (R11763, EC 1.1.1.153). Catalysed by sepiapterin reductase: SPR.
* Tetrahydrobiopterin <=> 7,8-Dihydrobiopterin. Tetrahydrobiopterin + NADP+ <=> 7,8-Dihydrobiopterin + NADPH + H+ (R11765, EC 1.5.1.3). Catalysed by dihydrofolate reductase: DHFR.
* Naringenin <=> Naringenin 7-O-beta-D-glucoside. Naringenin 7-O-beta-D-glucoside + H2O <=> Naringenin + beta-D-Glucose (R13081, EC 3.2.1.21). Catalysed by beta-glucosidase: 101792137.
* N-Acetylneuraminate <=> N-Acetyl-D-mannosamine. N-Acetylneuraminate <=> N-Acetyl-D-mannosamine + Pyruvate (R01811, EC 4.1.3.3). Catalysed by N-acetylneuraminate lyase: NPL (101802593).
* Tyramine <=> 4-Hydroxyphenylacetaldehyde. Tyramine + H2O + Oxygen <=> 4-Hydroxyphenylacetaldehyde + Ammonia + Hydrogen peroxide (R02382, EC 1.4.3.21, 1.4.3.4). Catalysed by monoamine oxidase: 101792808, 101793000; primary-amine oxidase: 101792066, 101792268.
* Very-long-chain acyl-CoA <=> Very-long-chain trans-2,3-dehydroacyl-CoA. Very-long-chain acyl-CoA + NADP+ <=> Very-long-chain trans-2,3-dehydroacyl-CoA + NADPH + H+ (R10828, EC 1.3.1.93). Catalysed by very-long-chain enoyl-CoA reductase: TECR (101799511).
* 1,3-Diaminopropane <=> 3-Aminopropanal. 1,3-Diaminopropane + Oxygen + H2O <=> 3-Aminopropanal + Ammonia + Hydrogen peroxide (R03139, EC 1.4.3.21). Catalysed by primary-amine oxidase: 101792066, 101792268.
* (S)-4-Hydroxymandelonitrile <=> Dhurrin. Dhurrin + H2O <=> (S)-4-Hydroxymandelonitrile + beta-D-Glucose (R10035, EC 3.2.1.21). Catalysed by beta-glucosidase: 101792137.
* Sphinganine <=> Sphinganine 1-phosphate. ATP + Sphinganine <=> ADP + Sphinganine 1-phosphate (R02976, EC 2.7.1.91). Catalysed by sphingosine kinase: SPHK1.
* Sphinganine 1-phosphate <=> Ethanolamine phosphate. Sphinganine 1-phosphate <=> Ethanolamine phosphate + Hexadecanal (R02464, EC 4.1.2.27). Catalysed by sphinganine-1-phosphate aldolase: SGPL1.
* Ethanolamine phosphate <=> Acetaldehyde. Ethanolamine phosphate + H2O <=> Acetaldehyde + Ammonia + Orthophosphate (R00748, EC 4.2.3.2). Catalysed by ethanolamine-phosphate phospho-lyase: ETNPPL (101793344).
* Sphinganine <=> Dihydroceramide. Dihydroceramide + H2O <=> Fatty acid + Sphinganine (R06518, EC 3.5.1.23). Catalysed by dihydroceramidase: ACER3 (101800455); acid ceramidase: ASAH1; neutral ceramidase: 101802423.
* Sphinganine <=> Sphinganine 1-phosphate. Sphinganine 1-phosphate + H2O <=> Sphinganine + Orthophosphate (R06520, EC 3.1.3.4). Catalysed by phospholipid phosphatase: PLPP1, PLPP2, PLPP3; sphingosine-1-phosphate phosphatase 1: SGPP1 (101801150); sphingosine-1-phosphate phosphotase 2: SGPP2 (101797259).
* Phytosphingosine <=> Phytoceramide. Phytoceramide + H2O <=> Fatty acid + Phytosphingosine (R06528, EC 3.5.1.23). Catalysed by acid ceramidase: ASAH1; neutral ceramidase: 101802423.
* N-Acylsphingosine <=> Ceramide 1-phosphate. ATP + N-Acylsphingosine <=> ADP + Ceramide 1-phosphate (R01495, EC 2.7.1.138). Catalysed by ceramide kinase: CERK (101803203).
* N-Acylsphingosine <=> Sphingosine. Acyl-CoA + Sphingosine <=> CoA + N-Acylsphingosine (R01496, EC 2.3.1.291, 2.3.1.297, 2.3.1.298, 2.3.1.299). Catalysed by sphingoid base N-stearoyltransferase: CERS1; sphingoid base N-palmitoyltransferase: CERS5, CERS6; very-long-chain ceramide synthase: CERS4, 101790516, CERS2; very-long-chain ceramide synthase / ultra-long-chain ceramide synthase: CERS3.
* Sphingosine <=> Psychosine. UDP-alpha-D-galactose + Sphingosine <=> UDP + Psychosine (R01928, EC 2.4.1.47). Catalysed by ceramide galactosyltransferase: 101794817, UGT8.
* Sphingosine <=> Sphingosine 1-phosphate. Sphingosine 1-phosphate + H2O <=> Sphingosine + Orthophosphate (R06521, EC 3.1.3.4). Catalysed by phospholipid phosphatase: PLPP1, PLPP2, PLPP3; sphingosine-1-phosphate phosphatase 1: SGPP1; sphingosine-1-phosphate phosphotase 2: SGPP2.
* Sphingosine <=> Psychosine. Psychosine + H2O <=> D-Galactose + Sphingosine (R13179, EC 3.2.1.46). Catalysed by galactosylceramidase: GALC (101796301).
* N-Acylsphingosine <=> Glucosylceramide. Glucosylceramide + H2O <=> D-Glucose + N-Acylsphingosine (R01498, EC 3.2.1.45). Catalysed by glucosylceramidase: 119713756, 119713757, 119713767; non-lysosomal glucosylceramidase: GBA2 (101797205).
* N-Acylsphingosine <=> Sphingomyelin. Sphingomyelin + H2O <=> N-Acylsphingosine + Choline phosphate (R02541, EC 3.1.4.12). Catalysed by sphingomyelin phosphodiesterase: SMPD1 (110354702); sphingomyelin phosphodiesterase 2: SMPD2 (110353450); sphingomyelin phosphodiesterase 3: SMPD3 (101796515); sphingomyelin phosphodiesterase 4: SMPD4 (101798690); ectonucleotide pyrophosphatase/phosphodiesterase family member 7: ENPP7 (119713233).
* N-Acylsphingosine <=> Galactosylceramide. Galactosylceramide + H2O <=> D-Galactose + N-Acylsphingosine (R03617, EC 3.2.1.46). Catalysed by galactosylceramidase: GALC.
* Galactosylceramide <=> GM4. Galactosylceramide + N-Acetylneuraminate <=> GM4 + H2O (R04018, EC 3.2.1.18). Catalysed by sialidase-2/3/4: NEU4 (101798034), NEU2 (101798829), NEU3 (113844201).
* Galactosylceramide <=> Sulfatide. Sulfatide + H2O <=> Galactosylceramide + Sulfate (R04856, EC 3.1.6.8). Catalysed by arylsulfatase A: ARSA (101795828).
* N-Acylsphingosine <=> Ceramide 1-phosphate. Ceramide 1-phosphate + H2O <=> N-Acylsphingosine + Orthophosphate (R06522, EC 3.1.3.4). Catalysed by phospholipid phosphatase: PLPP1, PLPP2, PLPP3; sphingosine-1-phosphate phosphatase 1: SGPP1; sphingosine-1-phosphate phosphotase 2: SGPP2.
* N-Acylsphingosine <=> Sphingomyelin. N-Acylsphingosine + Phosphatidylcholine <=> Sphingomyelin + 1,2-Diacyl-sn-glycerol (R08969, EC 2.7.8.27). Catalysed by sphingomyelin synthase / ceramide phosphoethanolamine synthase / phosphatidylethanolamine phospholipase C: SGMS2 (101791169), SGMS1 (101798673).
* S-(Hydroxymethyl)glutathione <=> S-Formylglutathione. S-(Hydroxymethyl)glutathione + NAD+ <=> S-Formylglutathione + NADH + H+ (R06983, EC 1.1.1.284). Catalysed by S-(hydroxymethyl)glutathione dehydrogenase / alcohol dehydrogenase: 101793960.
* S-Formylglutathione <=> Formate. S-Formylglutathione + H2O <=> Formate + Glutathione (R00527, EC 3.1.2.12). Catalysed by S-formylglutathione hydrolase: ESD (101789491).
* (GalNAc)2 (GlcA)1 (S)2 <=> DWA-2. G12336 + H2O <=> DWA-2 + N-Acetylgalactosamine 4-sulfate (R07825, EC 3.2.1.35). Catalysed by hyaluronoglucosaminidase: HYAL1, 101799098, HYAL4, HYAL2, SPAM1, HYAL3.
* Molybdoenzyme molybdenum cofactor <=> Thio-molybdenum cofactor. Molybdoenzyme molybdenum cofactor + L-Cysteine + Reduced acceptor + H+ <=> Thio-molybdenum cofactor + L-Alanine + H2O + Acceptor (R11583, EC 2.8.1.9). Catalysed by molybdenum cofactor sulfurtransferase: MOCOS (101790101).
* Dopamine <=> 3,4-Dihydroxyphenylacetaldehyde. Dopamine + H2O + Oxygen <=> 3,4-Dihydroxyphenylacetaldehyde + Ammonia + Hydrogen peroxide (R04300, EC 1.4.3.21, 1.4.3.4). Catalysed by monoamine oxidase: 101792808, 101793000; primary-amine oxidase: 101792066, 101792268.
* Dopamine <=> 3-Methoxytyramine. S-Adenosyl-L-methionine + Dopamine <=> S-Adenosyl-L-homocysteine + 3-Methoxytyramine (R04301, EC 2.1.1.6). Catalysed by catechol O-methyltransferase: COMT (101805407), 119716805.
* 3-Methoxytyramine <=> 3-Methoxy-4-hydroxyphenylacetaldehyde. 3-Methoxytyramine + H2O + Oxygen <=> 3-Methoxy-4-hydroxyphenylacetaldehyde + Hydrogen peroxide + Ammonia (R04890, EC 1.4.3.4). Catalysed by monoamine oxidase: 101792808, 101793000.
* 3-Methoxy-4-hydroxyphenylacetaldehyde <=> Homovanillate. 3-Methoxy-4-hydroxyphenylacetaldehyde + NAD+ + H2O <=> Homovanillate + NADH + H+ (R04888, EC 1.2.1.5). Catalysed by aldehyde dehydrogenase (NAD(P)+): 101796911, 101798585.
* Homovanillate <=> 3,4-Dihydroxyphenylacetate. S-Adenosyl-L-methionine + 3,4-Dihydroxyphenylacetate <=> S-Adenosyl-L-homocysteine + Homovanillate (R03304, EC 2.1.1.6). Catalysed by catechol O-methyltransferase: COMT, 119716805.
* 3-Methoxy-4-hydroxyphenylacetaldehyde <=> Homovanillate. 3-Methoxy-4-hydroxyphenylacetaldehyde + NADP+ + H2O <=> Homovanillate + NADPH + H+ (R04889, EC 1.2.1.5). Catalysed by aldehyde dehydrogenase (NAD(P)+): 101796911, 101798585.
* gamma-L-Glutamyl-L-cysteine <=> 5-Oxoproline + L-Cysteine (R02743, EC 4.3.2.9). Catalysed by gamma-glutamylcyclotransferase: GGCT (101805349).
* 5-Oxoproline <=> L-Glutamate. ATP + 5-Oxoproline + 2 H2O <=> ADP + Orthophosphate + L-Glutamate (R00251, EC 3.5.2.9). Catalysed by 5-oxoprolinase (ATP-hydrolysing): OPLAH (119716150).
* Propanoate <=> Propanoyl-CoA. ATP + Propanoate + CoA <=> AMP + Diphosphate + Propanoyl-CoA (R00925, EC 6.2.1.1, 6.2.1.17). Catalysed by acetyl-CoA synthetase: ACSS1, ACSS2; propionyl-CoA synthetase: ACSS3 (101798817).
* D-Tagatose 6-phosphate <=> D-Tagatose 1,6-bisphosphate. D-Tagatose 6-phosphate + ATP <=> D-Tagatose 1,6-bisphosphate + ADP (R03236, EC 2.7.1.11). Catalysed by 6-phosphofructokinase 1: PFKL, PFKP.
* D-Tagatose 6-phosphate <=> D-Tagatose 1,6-bisphosphate. CTP + D-Tagatose 6-phosphate <=> CDP + D-Tagatose 1,6-bisphosphate (R03237, EC 2.7.1.11). Catalysed by 6-phosphofructokinase 1: PFKL, PFKP.
* D-Tagatose 6-phosphate <=> D-Tagatose 1,6-bisphosphate. UTP + D-Tagatose 6-phosphate <=> UDP + D-Tagatose 1,6-bisphosphate (R03238, EC 2.7.1.11). Catalysed by 6-phosphofructokinase 1: PFKL, PFKP.
* D-Tagatose 6-phosphate <=> D-Tagatose 1,6-bisphosphate. ITP + D-Tagatose 6-phosphate <=> IDP + D-Tagatose 1,6-bisphosphate (R03239, EC 2.7.1.11). Catalysed by 6-phosphofructokinase 1: PFKL, PFKP.
* D-myo-Inositol 1,4,5-trisphosphate <=> 1D-myo-Inositol 1,4-bisphosphate. D-myo-Inositol 1,4,5-trisphosphate + H2O <=> 1D-myo-Inositol 1,4-bisphosphate + Orthophosphate (R03394, EC 3.1.3.56). Catalysed by inositol polyphosphate 5-phosphatase INPP5A: INPP5A; inositol polyphosphate 5-phosphatase INPP5J/K: 101790657, INPP5K, INPP5J.
* 1D-myo-Inositol 1,4-bisphosphate <=> myo-Inositol 4-phosphate. 1D-myo-Inositol 1,4-bisphosphate + H2O <=> myo-Inositol 4-phosphate + Orthophosphate (R03393, EC 3.1.3.57). Catalysed by inositol polyphosphate 1-phosphatase: INPP1.
* myo-Inositol 4-phosphate <=> myo-Inositol. myo-Inositol 4-phosphate + H2O <=> myo-Inositol + Orthophosphate (R01186, EC 3.1.3.25). Catalysed by myo-inositol-1(or 4)-monophosphatase: IMPA1, IMPA2.
* D-myo-Inositol 1,4,5-trisphosphate <=> 1D-myo-Inositol 1,3,4,5-tetrakisphosphate. 1D-myo-Inositol 1,3,4,5-tetrakisphosphate + H2O <=> D-myo-Inositol 1,4,5-trisphosphate + Orthophosphate (R03434, EC 3.1.3.62). Catalysed by multiple inositol-polyphosphate phosphatase / 2,3-bisphosphoglycerate 3-phosphatase: MINPP1.
* 1D-myo-Inositol 1,3,4,5-tetrakisphosphate <=> 1D-myo-Inositol 1,3,4-trisphosphate. ATP + 1D-myo-Inositol 1,3,4-trisphosphate <=> ADP + 1D-myo-Inositol 1,3,4,5-tetrakisphosphate (R03428, EC 2.7.1.159). Catalysed by inositol-1,3,4-trisphosphate 5/6-kinase / inositol-tetrakisphosphate 1-kinase: ITPK1.
* D-myo-Inositol 1,4,5-trisphosphate <=> 1D-myo-Inositol 1,4,5,6-tetrakisphosphate. ATP + D-myo-Inositol 1,4,5-trisphosphate <=> ADP + 1D-myo-Inositol 1,4,5,6-tetrakisphosphate (R05800, EC 2.7.1.151). Catalysed by inositol-polyphosphate multikinase: IPMK.
* 1D-myo-Inositol 1,4,5,6-tetrakisphosphate <=> 1D-myo-Inositol 1,3,4,5,6-pentakisphosphate. ATP + 1D-myo-Inositol 1,4,5,6-tetrakisphosphate <=> ADP + 1D-myo-Inositol 1,3,4,5,6-pentakisphosphate (R05801, EC 2.7.1.151). Catalysed by inositol-polyphosphate multikinase: IPMK.
* 4-Aminobutyraldehyde <=> 4-Aminobutanoate. 4-Aminobutyraldehyde + NADP+ + H2O <=> 4-Aminobutanoate + NADPH + H+ (R01986, EC 1.2.1.3). Catalysed by aldehyde dehydrogenase (NAD+): 101792386, 113839578, 113839590, 119713271, ALDH2; aldehyde dehydrogenase family 9 member A1: ALDH9A1; aldehyde dehydrogenase family 7 member A1: ALDH7A1.
* 4-Aminobutyraldehyde <=> 4-Aminobutanoate. 4-Aminobutyraldehyde + NAD+ + H2O <=> 4-Aminobutanoate + NADH + H+ (R02549, EC 1.2.1.3). Catalysed by aldehyde dehydrogenase (NAD+): 101792386, 113839578, 113839590, 119713271, ALDH2; aldehyde dehydrogenase family 9 member A1: ALDH9A1; aldehyde dehydrogenase family 7 member A1: ALDH7A1.
* N-Methylputrescine <=> 1-Methylpyrrolinium. N-Methylputrescine + Oxygen + H+ <=> 1-Methylpyrrolinium + Hydrogen peroxide + Ammonia (R04027, EC 1.4.3.21). Catalysed by primary-amine oxidase: 101792066, 101792268.
* Putrescine <=> N-Acetylputrescine. Acetyl-CoA + Putrescine <=> CoA + N-Acetylputrescine (R01154, EC 2.3.1.57). Catalysed by diamine N-acetyltransferase: SAT1 (101795318).
* Spermidine <=> Spermine. S-Adenosylmethioninamine + Spermidine <=> 5'-Methylthioadenosine + Spermine (R02869, EC 2.5.1.22). Catalysed by spermine synthase: SMS (101791698).
* 5-Hydroxy-L-tryptophan <=> 5-Hydroxy-N-formylkynurenine. 5-Hydroxy-L-tryptophan + Oxygen <=> 5-Hydroxy-N-formylkynurenine (R02702, EC 1.13.11.52). Catalysed by indoleamine 2,3-dioxygenase: IDO2.
* 5-Hydroxy-N-formylkynurenine <=> 5-Hydroxykynurenine. 5-Hydroxy-N-formylkynurenine + H2O <=> 5-Hydroxykynurenine + Formate (R04911, EC 3.5.1.9). Catalysed by arylformamidase: AFMID.
* L-Noradrenaline <=> 3,4-Dihydroxymandelaldehyde. L-Noradrenaline + H2O + Oxygen <=> 3,4-Dihydroxymandelaldehyde + Ammonia + Hydrogen peroxide (R02532, EC 1.4.3.4). Catalysed by monoamine oxidase: 101792808, 101793000.
* 3,4-Dihydroxymandelaldehyde <=> L-Adrenaline. L-Adrenaline + H2O + Oxygen <=> 3,4-Dihydroxymandelaldehyde + Methylamine + Hydrogen peroxide (R02919, EC 1.4.3.4). Catalysed by monoamine oxidase: 101792808, 101793000.
* L-Adrenaline <=> L-Metanephrine. S-Adenosyl-L-methionine + L-Adrenaline <=> S-Adenosyl-L-homocysteine + L-Metanephrine (R02920, EC 2.1.1.6). Catalysed by catechol O-methyltransferase: COMT, 119716805.
* L-Metanephrine <=> 3-Methoxy-4-hydroxyphenylglycolaldehyde. L-Metanephrine + H2O + Oxygen <=> 3-Methoxy-4-hydroxyphenylglycolaldehyde + Hydrogen peroxide + Methylamine (R04894, EC 1.4.3.4). Catalysed by monoamine oxidase: 101792808, 101793000.
* 3-Methoxy-4-hydroxyphenylglycolaldehyde <=> 3-Methoxy-4-hydroxymandelate. 3-Methoxy-4-hydroxyphenylglycolaldehyde + NAD+ + H2O <=> 3-Methoxy-4-hydroxymandelate + NADH + H+ (R04891, EC 1.2.1.5). Catalysed by aldehyde dehydrogenase (NAD(P)+): 101796911, 101798585.
* 3-Methoxy-4-hydroxyphenylglycolaldehyde <=> 3-Methoxy-4-hydroxymandelate. 3-Methoxy-4-hydroxyphenylglycolaldehyde + NADP+ + H2O <=> 3-Methoxy-4-hydroxymandelate + NADPH + H+ (R04892, EC 1.2.1.5). Catalysed by aldehyde dehydrogenase (NAD(P)+): 101796911, 101798585.
* 3,4-Dihydroxymandelaldehyde <=> 3,4-Dihydroxyphenylethyleneglycol. 3,4-Dihydroxyphenylethyleneglycol + NAD+ <=> 3,4-Dihydroxymandelaldehyde + NADH + H+ (R04880, EC 1.1.1.1). Catalysed by S-(hydroxymethyl)glutathione dehydrogenase / alcohol dehydrogenase: 101793960; alcohol dehydrogenase 1/7: ADH1C, 119716840, 119716888.
* 3,4-Dihydroxyphenylethyleneglycol <=> 3-Methoxy-4-hydroxyphenylethyleneglycol. S-Adenosyl-L-methionine + 3,4-Dihydroxyphenylethyleneglycol <=> S-Adenosyl-L-homocysteine + 3-Methoxy-4-hydroxyphenylethyleneglycol (R04881, EC 2.1.1.6). Catalysed by catechol O-methyltransferase: COMT, 119716805.
* 3,4-Dihydroxymandelaldehyde <=> 3,4-Dihydroxymandelate. 3,4-Dihydroxymandelaldehyde + NAD+ + H2O <=> 3,4-Dihydroxymandelate + NADH + H+ (R04882, EC 1.2.1.5). Catalysed by aldehyde dehydrogenase (NAD(P)+): 101796911, 101798585.
* 3,4-Dihydroxymandelate <=> 3-Methoxy-4-hydroxymandelate. S-Adenosyl-L-methionine + 3,4-Dihydroxymandelate <=> S-Adenosyl-L-homocysteine + 3-Methoxy-4-hydroxymandelate (R04887, EC 2.1.1.6). Catalysed by catechol O-methyltransferase: COMT, 119716805.
* 3,4-Dihydroxymandelaldehyde <=> 3,4-Dihydroxymandelate. 3,4-Dihydroxymandelaldehyde + NADP+ + H2O <=> 3,4-Dihydroxymandelate + NADPH + H+ (R04883, EC 1.2.1.5). Catalysed by aldehyde dehydrogenase (NAD(P)+): 101796911, 101798585.
* L-Noradrenaline <=> L-Normetanephrine. S-Adenosyl-L-methionine + L-Noradrenaline <=> S-Adenosyl-L-homocysteine + L-Normetanephrine (R02534, EC 2.1.1.6). Catalysed by catechol O-methyltransferase: COMT, 119716805.
* L-Normetanephrine <=> 3-Methoxy-4-hydroxyphenylglycolaldehyde. L-Normetanephrine + H2O + Oxygen <=> 3-Methoxy-4-hydroxyphenylglycolaldehyde + Ammonia + Hydrogen peroxide (R04893, EC 1.4.3.4). Catalysed by monoamine oxidase: 101792808, 101793000.
* L-Glutamate 5-semialdehyde <=> L-Glutamate. L-Glutamate 5-semialdehyde + NAD+ + H2O <=> L-Glutamate + NADH + H+ (R00245, EC 1.2.1.88). Catalysed by 1-pyrroline-5-carboxylate dehydrogenase: ALDH4A1.
* 3'-Phosphoadenylyl sulfate <=> Adenylyl sulfate. 3'-Phosphoadenylyl sulfate + H2O <=> Adenylyl sulfate + Orthophosphate (R00508, EC 3.1.3.7). Catalysed by 3'(2'), 5'-bisphosphate nucleotidase: BPNT1 (101793119); Golgi-resident PAP phosphatase: BPNT2 (101792028).
* D-Galactose <=> Galactitol. D-Galactose + NADH + H+ <=> Galactitol + NAD+ (R01093, EC 1.1.1.21). Catalysed by aldehyde reductase: 101803476, 101804508, 113839620, 113839621, 119717347.
* D-Galactose <=> Galactitol. D-Galactose + NADPH + H+ <=> Galactitol + NADP+ (R01095, EC 1.1.1.21). Catalysed by aldehyde reductase: 101803476, 101804508, 113839620, 113839621, 119717347.
* UDP-alpha-D-galactose <=> Lactose. UDP-alpha-D-galactose + D-Glucose <=> UDP + Lactose (R00503, EC 2.4.1.22). Catalysed by beta-1,4-galactosyltransferase 1: B4GALT1; beta-1,4-galactosyltransferase 2: B4GALT2.
* Lactose <=> alpha-D-Glucose + D-Galactose. Lactose + H2O <=> alpha-D-Glucose + D-Galactose (R01678, EC 3.2.1.108, 3.2.1.23). Catalysed by lactase-phlorizin hydrolase: LCT (101799746); beta-galactosidase: GLB1.
* Raffinose <=> Sucrose. Raffinose + H2O <=> D-Galactose + Sucrose (R01103, EC 3.2.1.22). Catalysed by alpha-galactosidase: GLA (101800840).
* Melibiose <=> D-Glucose. Melibiose + H2O <=> D-Galactose + D-Glucose (R01101, EC 3.2.1.22). Catalysed by alpha-galactosidase: GLA.
* D-Gal alpha 1->6D-Gal alpha 1->6D-Glucose <=> D-Galactose. D-Gal alpha 1->6D-Gal alpha 1->6D-Glucose + H2O <=> D-Galactose + Melibiose (R05549, EC 3.2.1.22). Catalysed by alpha-galactosidase: GLA.
* Raffinose <=> Stachyose. Stachyose + H2O <=> Raffinose + D-Galactose (R03634, EC 3.2.1.22). Catalysed by alpha-galactosidase: GLA.
* 1-Alkyl-2-acylglycerol <=> 1-Alkyl-2-acylglycerophosphoethanolamine. CDP-ethanolamine + 1-Alkyl-2-acylglycerol <=> CMP + 1-Alkyl-2-acylglycerophosphoethanolamine (R06364, EC 2.7.8.1). Catalysed by ethanolaminephosphotransferase: SELENOI, 101803407; choline/ethanolamine phosphotransferase: CEPT1.
* sn-Glycerol 3-phosphate <=> Glycerone phosphate. sn-Glycerol 3-phosphate + NAD+ <=> Glycerone phosphate + NADH + H+ (R00842, EC 1.1.1.8). Catalysed by glycerol-3-phosphate dehydrogenase (NAD+): GPD1 (101789855), GPD1L (101797647), 101798440.
* sn-Glycerol 3-phosphate <=> Glycerol. ATP + Glycerol <=> ADP + sn-Glycerol 3-phosphate (R00847, EC 2.7.1.30). Catalysed by glycerol kinase: GK (101804521).
* sn-Glycerol 3-phosphate <=> Glycerone phosphate. sn-Glycerol 3-phosphate + FAD <=> Glycerone phosphate + FADH2 (R00848, EC 1.1.5.3). Catalysed by glycerol-3-phosphate dehydrogenase: GPD2 (101799735).
* Acylglycerone phosphate <=> O-Alkylglycerone phosphate. Acylglycerone phosphate + Long-chain alcohol <=> O-Alkylglycerone phosphate + Long-chain acid anion (R04311, EC 2.5.1.26). Catalysed by alkyldihydroxyacetonephosphate synthase: AGPS (101803750).
* 1-Alkyl-2-acetyl-sn-glycerol <=> 2-Acetyl-1-alkyl-sn-glycero-3-phosphocholine. CDP-choline + 1-Alkyl-2-acetyl-sn-glycerol <=> CMP + 2-Acetyl-1-alkyl-sn-glycero-3-phosphocholine (R04321, EC 2.7.8.2). Catalysed by diacylglycerol cholinephosphotransferase: CHPT1; choline/ethanolamine phosphotransferase: CEPT1.
* 2-Acetyl-1-alkyl-sn-glycero-3-phosphocholine <=> 1-Organyl-2-lyso-sn-glycero-3-phosphocholine. Acetyl-CoA + 1-Organyl-2-lyso-sn-glycero-3-phosphocholine <=> CoA + 2-Acetyl-1-alkyl-sn-glycero-3-phosphocholine (R03437, EC 2.3.1.67). Catalysed by lysophosphatidylcholine acyltransferase / lyso-PAF acetyltransferase: LPCAT1 (101791762), LPCAT2 (101802263).
* 1-Organyl-2-lyso-sn-glycero-3-phosphocholine <=> 1-Radyl-2-acyl-sn-glycero-3-phosphocholine. Acyl-CoA + 1-Organyl-2-lyso-sn-glycero-3-phosphocholine <=> CoA + 1-Radyl-2-acyl-sn-glycero-3-phosphocholine (R03438, EC 2.3.1.23). Catalysed by lysophosphatidylcholine acyltransferase / lyso-PAF acetyltransferase: LPCAT1, LPCAT2.
* 1-Organyl-2-lyso-sn-glycero-3-phosphocholine <=> 1-Radyl-2-acyl-sn-glycero-3-phosphocholine. 1-Radyl-2-acyl-sn-glycero-3-phosphocholine + H2O <=> 1-Organyl-2-lyso-sn-glycero-3-phosphocholine + Carboxylate (R07387, EC 3.1.1.4). Catalysed by secretory phospholipase A2: PLA2G1B, PLA2G10, 101794061, 101794239, PLA2G12A, 101798383, PLA2G12B, 106015962, PROCA1, 110351853, PLA2G3; phospholipase B1, membrane-associated: PLB1; cytosolic phospholipase A2: PLA2G4A, 101792932, 101793679, 101794221, 101794396, 101794571, 101794749, 101794764, PLA2G4F, PLA2G4B, 113840031, 119714114; calcium-independent phospholipase A2: PLA2G6.
* 2-Acetyl-1-alkyl-sn-glycero-3-phosphocholine <=> 1-Organyl-2-lyso-sn-glycero-3-phosphocholine. 2-Acetyl-1-alkyl-sn-glycero-3-phosphocholine + H2O <=> 1-Organyl-2-lyso-sn-glycero-3-phosphocholine + Acetate (R04452, EC 3.1.1.47). Catalysed by platelet-activating factor acetylhydrolase: PLA2G7 (101805094), PAFAH2 (119713589); platelet-activating factor acetylhydrolase IB subunit alpha: PAFAH1B1 (101790091); platelet-activating factor acetylhydrolase IB subunit beta/gamma: PAFAH1B2 (101794650).
* 1,2-Diacyl-sn-glycerol <=> Phosphatidate. ATP + 1,2-Diacyl-sn-glycerol <=> ADP + Phosphatidate (R02240, EC 2.7.1.107). Catalysed by diacylglycerol kinase (ATP): DGKQ (101789935), DGKZ (101795324), DGKD (101795932), DGKE (101796859), DGKB (101797346), DGKI (101801143), DGKH (101804202), 101805157, DGKK (101805207).
* N-Acetyl-D-glucosamine 6-phosphate <=> D-Glucosamine 6-phosphate. N-Acetyl-D-glucosamine 6-phosphate + H2O <=> D-Glucosamine 6-phosphate + Acetate (R02059, EC 3.5.1.25). Catalysed by N-acetylglucosamine-6-phosphate deacetylase: AMDHD2 (101801935).
* cis-4-Hydroxy-D-proline <=> 1-Pyrroline-4-hydroxy-2-carboxylate. cis-4-Hydroxy-D-proline + Oxygen <=> 1-Pyrroline-4-hydroxy-2-carboxylate + Hydrogen peroxide (R04221, EC 1.4.3.3). Catalysed by D-amino-acid oxidase: DAO.
* 3-(Methylthio)propanoate <=> 1,2-Dihydroxy-5-(methylthio)pent-1-en-3-one. 1,2-Dihydroxy-5-(methylthio)pent-1-en-3-one + Oxygen <=> 3-(Methylthio)propanoate + Formate + CO (R07363, EC 1.13.11.53). Catalysed by 1,2-dihydroxy-3-keto-5-methylthiopentene dioxygenase: ADI1.
* Ethylene oxide <=> Ethylene glycol. Ethylene oxide + H2O <=> Ethylene glycol (R05842, EC 3.3.2.10). Catalysed by soluble epoxide hydrolase / lipid-phosphate phosphatase: EPHX2 (101802271).
* Phytic acid <=> 1-Diphosinositol pentakisphosphate. ATP + Phytic acid <=> ADP + 1-Diphosinositol pentakisphosphate (R05799, EC 2.7.4.24). Catalysed by inositol-hexakisphosphate/diphosphoinositol-pentakisphosphate 1-kinase: PPIP5K2 (101796180), PPIP5K1 (101804165).
* 1-Diphosinositol pentakisphosphate <=> 1D-myo-Inositol 1,5-bis(diphosphate) 2,3,4,6-tetrakisphosphate. ATP + 1-Diphosinositol pentakisphosphate <=> ADP + 1D-myo-Inositol 1,5-bis(diphosphate) 2,3,4,6-tetrakisphosphate (R10548, EC 2.7.4.21). Catalysed by inositol-hexakisphosphate 5-kinase: IP6K3 (101790367), IP6K1 (101792669), IP6K2 (101797078).
* Phytic acid <=> 5-PP-InsP5. ATP + Phytic acid <=> ADP + 5-PP-InsP5 (R09087, EC 2.7.4.21). Catalysed by inositol-hexakisphosphate 5-kinase: IP6K3, IP6K1, IP6K2.
* 5-PP-InsP5 <=> 1D-myo-Inositol 1,5-bis(diphosphate) 2,3,4,6-tetrakisphosphate. ATP + 5-PP-InsP5 <=> ADP + 1D-myo-Inositol 1,5-bis(diphosphate) 2,3,4,6-tetrakisphosphate (R08964, EC 2.7.4.24). Catalysed by inositol-hexakisphosphate/diphosphoinositol-pentakisphosphate 1-kinase: PPIP5K2, PPIP5K1.
* Calcidiol <=> Secalciferol. Calcidiol + 2 Reduced adrenal ferredoxin + 2 H+ + Oxygen <=> Secalciferol + 2 Oxidized adrenal ferredoxin + H2O (R09516, EC 1.14.15.16). Catalysed by vitamin D3 24-hydroxylase: CYP24A1 (101797037).
* Calcitriol <=> Calcitetrol. Calcitriol + 2 Reduced adrenal ferredoxin + 2 H+ + Oxygen <=> Calcitetrol + 2 Oxidized adrenal ferredoxin + H2O (R09515, EC 1.14.15.16). Catalysed by vitamin D3 24-hydroxylase: CYP24A1.

This pathway is Metabolic pathways - Anas platyrhynchos (mallard).
KEGG pathway apla01100
